One subsystem of Path2Models BMID000000140560, a genome-scale metabolic model of Geobacillus thermoleovorans CCB_US3_UF5: 3 reactions and 7 genes.
The model assigns no subsystems; reactions are grouped by the KEGG pathway of their KEGG reaction, so a group may be only a fragment of its pathway. Arrows are two-way because the pipeline did not curate directions.

1. Acetyl-CoA:acetyl-CoA C-acetyltransferase, EC 2.3.1.16, 2.3.1.9
   CoA + acetoacetyl-CoA(4-) <-> 2 acetyl-CoA(4-)  (intracellular)
   Genes: GTCCBUS3UF5_19200 or GTCCBUS3UF5_38170

2. (S)-3-hydroxy-3-methylglutaryl-CoA acetoacetate-lyase (acetyl-CoA-forming), EC 4.1.3.4
   acetoacetate + acetyl-CoA(4-) <-> (3S)-3-hydroxy-3-methylglutaryl-CoA(5-)  (intracellular)
   Genes: GTCCBUS3UF5_18490 or GTCCBUS3UF5_8310 or MetaCyc_GJY8_1901_MONOMER

3. (R)-3-Hydroxybutanoate:NAD+ oxidoreductase, EC 1.1.1.30
   (R)-3-hydroxybutanoate + NAD(+) <-> H(+) + NADH(2-) + acetoacetate  (intracellular)
   Genes: GTCCBUS3UF5_22690 or MetaCyc_GJY8_2329_MONOMER

Genes: GTCCBUS3UF5_19200, GTCCBUS3UF5_38170, GTCCBUS3UF5_18490, GTCCBUS3UF5_8310, MetaCyc_GJY8_1901_MONOMER, GTCCBUS3UF5_22690, MetaCyc_GJY8_2329_MONOMER

Subsystem: Synthesis and degradation of ketone bodies